Pathway: Biosynthesis of nucleotide sugars - Pseudomonas bijieensis
KEGG pathway pbz01250
Organism: Pseudomonas bijieensis (Prokaryotes > Bacteria > other Gammaproteobacteria > Pseudomonas)
The steps and any description are KEGG's general ones. This genome's genes are matched to them by orthology.
Class: Pathway map

[CMP-KDO biosynthesis, ribulose-5P => CMP-KDO (module M00063, complete in this genome)]
Step 1: D-Ribulose 5-phosphate => D-Arabinose 5-phosphate. D-Arabinose 5-phosphate <=> D-Ribulose 5-phosphate (R01530, EC 5.3.1.13). Catalysed by arabinose-5-phosphate isomerase: GN234_13575.
Step 2: D-Arabinose 5-phosphate => 3-Deoxy-D-manno-octulosonate 8-phosphate. 3-Deoxy-D-manno-octulosonate 8-phosphate + Orthophosphate <=> Phosphoenolpyruvate + D-Arabinose 5-phosphate + H2O (R03254, EC 2.5.1.55). Catalysed by 2-dehydro-3-deoxyphosphooctonate aldolase (KDO 8-P synthase): kdsA (GN234_12520).
Step 3: 3-Deoxy-D-manno-octulosonate 8-phosphate => 3-Deoxy-D-manno-octulosonate. 3-Deoxy-D-manno-octulosonate 8-phosphate + H2O <=> 3-Deoxy-D-manno-octulosonate + Orthophosphate (R03350, EC 3.1.3.45). Catalysed by 3-deoxy-D-manno-octulosonate 8-phosphate phosphatase (KDO 8-P phosphatase): GN234_13580.
Step 4: 3-Deoxy-D-manno-octulosonate => CMP-3-deoxy-D-manno-octulosonate. CTP + 3-Deoxy-D-manno-octulosonate <=> Diphosphate + CMP-3-deoxy-D-manno-octulosonate (R03351, EC 2.7.7.38). Catalysed by 3-deoxy-manno-octulosonate cytidylyltransferase (CMP-KDO synthetase): kdsB (GN234_26795).

[dTDP-L-Rha biosynthesis, Glc-1P => dTDP-L-Rha (module M00793, complete in this genome)]
Step 1: D-Glucose 1-phosphate => dTDP-glucose. dTTP + D-Glucose 1-phosphate <=> Diphosphate + dTDP-glucose (R02328, EC 2.7.7.24). Catalysed by glucose-1-phosphate thymidylyltransferase: rfbA (GN234_16610).
Step 2: dTDP-glucose => dTDP-4-oxo-6-deoxy-D-glucose. dTDP-glucose <=> dTDP-4-oxo-6-deoxy-D-glucose + H2O (R06513, EC 4.2.1.46). Catalysed by dTDP-glucose 4,6-dehydratase: rfbB (GN234_16605).
Step 3: dTDP-4-oxo-6-deoxy-D-glucose <=> dTDP-4-dehydro-beta-L-rhamnose (R06514, EC 5.1.3.13). Catalysed by dTDP-4-dehydrorhamnose 3,5-epimerase: rfbC (GN234_16615).
Step 4: dTDP-4-dehydro-beta-L-rhamnose => dTDP-L-rhamnose. dTDP-L-rhamnose + NADP+ <=> dTDP-4-dehydro-beta-L-rhamnose + NADPH + H+ (R02777, EC 1.1.1.133). Catalysed by dTDP-4-dehydrorhamnose reductase: rfbD (GN234_16620), GN234_21620.

[GDP-DDmanHep biosynthesis, sedoheptulose-7P => GDP-DDmanHep (module M01028, complete in this genome)]
Step 1: Sedoheptulose 7-phosphate <=> D-glycero-alpha-D-manno-Heptose 7-phosphate (R09769, EC 5.3.1.28). Catalysed by D-sedoheptulose 7-phosphate isomerase: GN234_23785.
Step 2: D-glycero-alpha-D-manno-Heptose 7-phosphate => D-glycero-alpha-D-manno-Heptose 1,7-bisphosphate. D-glycero-alpha-D-manno-Heptose 7-phosphate + ATP <=> D-glycero-alpha-D-manno-Heptose 1,7-bisphosphate + ADP (R09770, EC 2.7.1.168). Catalysed by D-glycero-alpha-D-manno-heptose-7-phosphate kinase: GN234_10450.
Step 3: D-glycero-alpha-D-manno-Heptose 1,7-bisphosphate => D-glycero-alpha-D-manno-Heptose 1-phosphate. D-glycero-alpha-D-manno-Heptose 1,7-bisphosphate + H2O <=> D-glycero-alpha-D-manno-Heptose 1-phosphate + Orthophosphate (R09771, EC 3.1.3.83). Catalysed by D-glycero-D-manno-heptose 1,7-bisphosphate phosphatase: gmhB (GN234_18300).
Step 4: D-glycero-alpha-D-manno-Heptose 1-phosphate => GDP-D-glycero-alpha-D-manno-heptose. D-glycero-alpha-D-manno-Heptose 1-phosphate + GTP <=> GDP-D-glycero-alpha-D-manno-heptose + Diphosphate (R09772, EC 2.7.7.71). Catalysed by D-glycero-alpha-D-manno-heptose 1-phosphate guanylyltransferase: GN234_10455.

[UDP-MurNAc biosynthesis, anhMurNAc => UDP-MurNAc (module M00996, complete in this genome)]
Step 1: 1,6-Anhydro-N-acetyl-beta-muramate => N-Acetylmuramic acid 6-phosphate. ATP + 1,6-Anhydro-N-acetyl-beta-muramate + H2O <=> ADP + N-Acetylmuramic acid 6-phosphate (R12755, EC 2.7.1.170). Catalysed by anhydro-N-acetylmuramic acid kinase: GN234_21245.
Step 2: N-Acetylmuramic acid 6-phosphate => N-Acetylmuramate. N-Acetylmuramic acid 6-phosphate + H2O <=> N-Acetylmuramate + Orthophosphate (R11785, EC 3.1.3.105). Catalysed by N-acetyl-D-muramate 6-phosphate phosphatase: mupP (GN234_10000).
Step 3: N-Acetylmuramate => N-Acetylmuramic acid alpha-1-phosphate. N-Acetylmuramate + ATP <=> N-Acetylmuramic acid alpha-1-phosphate + ADP (R11024, EC 2.7.1.221). Catalysed by N-acetylmuramate 1-kinase: GN234_21100.
Step 4: N-Acetylmuramic acid alpha-1-phosphate => UDP-N-acetylmuramate. N-Acetylmuramic acid alpha-1-phosphate + UTP <=> UDP-N-acetylmuramate + Diphosphate (R11025, EC 2.7.7.99). Catalysed by N-acetyl-alpha-D-muramate 1-phosphate uridylyltransferase: GN234_21105.

[UDP-QuiNAc biosynthesis, UDP-GlcNAc => UDP-QuiNAc (module M01009, complete in this genome)]
Step 1: UDP-N-acetyl-alpha-D-glucosamine => UDP-2-acetamido-4-dehydro-2,6-dideoxyglucose. UDP-N-acetyl-alpha-D-glucosamine <=> UDP-2-acetamido-4-dehydro-2,6-dideoxyglucose + H2O (R10266, EC 4.2.1.135). Catalysed by UDP-N-acetylglucosamine 4,6-dehydratase: GN234_09845.
Step 2: UDP-2-acetamido-4-dehydro-2,6-dideoxyglucose => UDP-2-acetamido-2,6-dideoxy-alpha-D-glucose. UDP-2-acetamido-4-dehydro-2,6-dideoxyglucose + NADPH + H+ <=> UDP-2-acetamido-2,6-dideoxy-alpha-D-glucose + NADP+ (R12556, EC 1.1.1.426). Catalysed by UDP-N-acetyl-alpha-D-quinovosamine dehydrogenase: GN234_09855. Alternatively: UDP-2-acetamido-4-dehydro-2,6-dideoxyglucose + NADH + H+ <=> UDP-2-acetamido-2,6-dideoxy-alpha-D-glucose + NAD+ (R12760, EC 1.1.1.426). Catalysed by UDP-N-acetyl-alpha-D-quinovosamine dehydrogenase: GN234_09855.

[GDP-Man biosynthesis, Fru-6P => GDP-Man (module M01000, complete in this genome)]
Step 1: D-Fructose 6-phosphate <=> D-Mannose 6-phosphate. D-Mannose 6-phosphate <=> D-Fructose 6-phosphate (R00772, EC 5.3.1.8). Catalysed by mannose-6-phosphate isomerase: GN234_18535.
Step 2: D-Mannose 6-phosphate <=> D-Mannose 1-phosphate (R01818, EC 5.4.2.8). Catalysed by phosphomannomutase / phosphoglucomutase: GN234_19075.
Step 3: D-Mannose 1-phosphate => GDP-mannose. GTP + D-Mannose 1-phosphate <=> Diphosphate + GDP-mannose (R00885, EC 2.7.7.13). Catalysed by mannose-1-phosphate guanylyltransferase: GN234_09865.

[GDP-D-Rha biosynthesis, GDP-Man => GDP-D-Rha (module M01018, complete in this genome)]
Step 1: GDP-mannose => GDP-4-dehydro-6-deoxy-D-mannose. GDP-mannose <=> GDP-4-dehydro-6-deoxy-D-mannose + H2O (R00888, EC 4.2.1.47). Catalysed by GDPmannose 4,6-dehydratase: gmd (GN234_09875).
Step 2: GDP-4-dehydro-6-deoxy-D-mannose => GDP-6-deoxy-D-mannose. GDP-6-deoxy-D-mannose + NAD+ <=> GDP-4-dehydro-6-deoxy-D-mannose + NADH + H+ (R03397, EC 1.1.1.281). Catalysed by GDP-4-dehydro-6-deoxy-D-mannose reductase: GN234_18540. Alternatively: GDP-6-deoxy-D-mannose + NADP+ <=> GDP-4-dehydro-6-deoxy-D-mannose + NADPH + H+ (R03399, EC 1.1.1.281). Catalysed by GDP-4-dehydro-6-deoxy-D-mannose reductase: GN234_18540.

[UDP-GlcA/GalA biosynthesis, UDP-Glc => UDP-GlcA => UDP-GalA (module M00999, complete in this genome)]
Step 1: UDP-glucose => UDP-glucuronate. UDP-glucose + H2O + 2 NAD+ <=> UDP-glucuronate + 2 NADH + 2 H+ (R00286, EC 1.1.1.22). Catalysed by UDPglucose 6-dehydrogenase: GN234_02750, GN234_28235.
Step 2: UDP-glucuronate <=> UDP-D-galacturonate (R01385, EC 5.1.3.6). Catalysed by UDP-glucuronate 4-epimerase: GN234_02690, GN234_28230.

[UDP-MurNAc biosynthesis, Fru-6P => UDP-MurNAc (module M00995, partly present)]
Step 1: D-Fructose 6-phosphate => D-Glucosamine 6-phosphate. L-Glutamine + D-Fructose 6-phosphate <=> L-Glutamate + D-Glucosamine 6-phosphate (R00768, EC 2.6.1.16). Catalysed by glutamine---fructose-6-phosphate transaminase (isomerizing): glmS (GN234_18445), GN234_24250.
Step 2: D-Glucosamine 6-phosphate => alpha-D-Glucosamine 1-phosphate. alpha-D-Glucosamine 1-phosphate <=> D-Glucosamine 6-phosphate (R02060, EC 5.4.2.10). Catalysed by phosphoglucosamine mutase: glmM (GN234_14025).
Step 3: alpha-D-Glucosamine 1-phosphate => N-Acetyl-alpha-D-glucosamine 1-phosphate. Reaction R05332. No gene is listed for this step.
Step 4: N-Acetyl-alpha-D-glucosamine 1-phosphate => UDP-N-acetyl-alpha-D-glucosamine. Reaction R00416. No gene is listed for this step.
Step 5: UDP-N-acetyl-alpha-D-glucosamine => UDP-N-acetyl-3-(1-carboxyvinyl)-D-glucosamine. Phosphoenolpyruvate + UDP-N-acetyl-alpha-D-glucosamine <=> UDP-N-acetyl-3-(1-carboxyvinyl)-D-glucosamine + Orthophosphate (R00660, EC 2.5.1.7). Catalysed by UDP-N-acetylglucosamine 1-carboxyvinyltransferase: murA (GN234_13540).
Step 6: UDP-N-acetyl-3-(1-carboxyvinyl)-D-glucosamine => UDP-N-acetylmuramate. UDP-N-acetylmuramate + NAD+ <=> UDP-N-acetyl-3-(1-carboxyvinyl)-D-glucosamine + NADH + H+ (R03191, EC 1.3.1.98). Catalysed by UDP-N-acetylmuramate dehydrogenase: murB (GN234_26805). Alternatively: UDP-N-acetylmuramate + NADP+ <=> UDP-N-acetyl-3-(1-carboxyvinyl)-D-glucosamine + NADPH + H+ (R03192, EC 1.3.1.98). Catalysed by UDP-N-acetylmuramate dehydrogenase: murB.

[CDP-Tyv biosynthesis, Glc-1P => CDP-Par => CDP-Tyv (module M01029, partly present)]
Step 1: D-Glucose 1-phosphate => CDP-glucose. CTP + D-Glucose 1-phosphate <=> Diphosphate + CDP-glucose (R00956, EC 2.7.7.33). Catalysed by glucose-1-phosphate cytidylyltransferase: rfbF (GN234_10470).
Step 2: CDP-glucose => CDP-4-dehydro-6-deoxy-D-glucose. CDP-glucose <=> CDP-4-dehydro-6-deoxy-D-glucose + H2O (R02426, EC 4.2.1.45). Catalysed by CDP-glucose 4,6-dehydratase: rfbG (GN234_10465).
Step 3: CDP-4-dehydro-6-deoxy-D-glucose => CDP-4-dehydro-3,6-dideoxy-D-glucose. CDP-4-dehydro-3,6-dideoxy-D-glucose + NAD+ + H2O <=> CDP-4-dehydro-6-deoxy-D-glucose + NADH + H+ (R03391, EC 1.17.1.1). Catalysed by CDP-4-dehydro-6-deoxyglucose reductase, E3: GN234_19510; CDP-4-dehydro-6-deoxyglucose reductase, E1: rfbH (GN234_10460). Alternatively: CDP-4-dehydro-3,6-dideoxy-D-glucose + NADP+ + H2O <=> CDP-4-dehydro-6-deoxy-D-glucose + NADPH + H+ (R03392, EC 1.17.1.1). Catalysed by CDP-4-dehydro-6-deoxyglucose reductase, E3: GN234_19510; CDP-4-dehydro-6-deoxyglucose reductase, E1: rfbH.
Step 4: CDP-4-dehydro-3,6-dideoxy-D-glucose => CDP-3,6-dideoxy-D-glucose. Reaction R04265. No gene is listed for this step.
Step 5: CDP-3,6-dideoxy-D-glucose => CDP-3,6-dideoxy-D-mannose. Reaction R04266. No gene is listed for this step.

[UDP-Glc biosynthesis, Glc => UDP-Glc (module M00549, partly present)]
Step 1: alpha-D-Glucose => alpha-D-Glucose 6-phosphate. Reaction R01786 or R02189. No gene is listed for this step.
Step 2: alpha-D-Glucose 6-phosphate => D-Glucose 1-phosphate. D-Glucose 1-phosphate <=> alpha-D-Glucose 6-phosphate (R00959, EC 5.4.2.2). Catalysed by phosphoglucomutase: GN234_03545; phosphomannomutase / phosphoglucomutase: GN234_19075.
Step 3: D-Glucose 1-phosphate => UDP-glucose. UTP + D-Glucose 1-phosphate <=> Diphosphate + UDP-glucose (R00289, EC 2.7.7.9). Catalysed by UTP--glucose-1-phosphate uridylyltransferase: galU (GN234_06445).

[Further reactions]
  UDP-N-acetyl-alpha-D-glucosamine => UDP-2-acetamido-2,6-dideoxy-beta-L-arabino-hexos-4-ulose. UDP-N-acetyl-alpha-D-glucosamine <=> UDP-2-acetamido-2,6-dideoxy-beta-L-arabino-hexos-4-ulose + H2O (R09697, EC 4.2.1.115). Catalysed by UDP-N-acetylglucosamine 4,6-dehydratase: pseB (GN234_09920).
  UDP-2,4-bis(acetamido)-2,4,6-trideoxy-beta-L-altropyranose => 2,4-Bis(acetamido)-2,4,6-trideoxy-beta-L-altropyranose. UDP-2,4-bis(acetamido)-2,4,6-trideoxy-beta-L-altropyranose + H2O <=> 2,4-Bis(acetamido)-2,4,6-trideoxy-beta-L-altropyranose + UDP (R09834, EC 3.6.1.57). Catalysed by UDP-2,4-diacetamido-2,4,6-trideoxy-beta-L-altropyranose hydrolase: pseG (GN234_09900).
  Sedoheptulose 7-phosphate <=> D-glycero-beta-D-manno-Heptose 7-phosphate (R05645, EC 5.3.1.28). Catalysed by D-sedoheptulose 7-phosphate isomerase: GN234_23785.
  D-glycero-beta-D-manno-Heptose 1,7-bisphosphate => D-glycero-beta-D-manno-Heptose 1-phosphate. D-glycero-beta-D-manno-Heptose 1,7-bisphosphate + H2O <=> D-glycero-beta-D-manno-Heptose 1-phosphate + Orthophosphate (R05647, EC 3.1.3.82). Catalysed by D-glycero-D-manno-heptose 1,7-bisphosphate phosphatase: gmhB.
  UDP-glucuronate => UDP-D-xylose. UDP-glucuronate <=> UDP-D-xylose + CO2 (R01384, EC 4.1.1.35). Catalysed by UDP-glucuronate decarboxylase: GN234_10400.
  GDP-4-dehydro-6-deoxy-D-mannose => GDP-L-fucose. GDP-L-fucose + NADP+ <=> GDP-4-dehydro-6-deoxy-D-mannose + NADPH + H+ (R05692, EC 1.1.1.271). Catalysed by GDP-L-fucose synthase: GN234_09870.
  UDP-N-acetyl-alpha-D-glucosamine <=> UDP-N-acetyl-D-mannosamine (R00420, EC 5.1.3.14). Catalysed by UDP-N-acetylglucosamine 2-epimerase (non-hydrolysing): wecB (GN234_04490), wecB (GN234_28545).
  UDP-glucose <=> UDP-alpha-D-galactose (R00291, EC 5.1.3.2). Catalysed by UDP-glucose 4-epimerase: GN234_21625.
  GDP-mannose => GDP-D-mannuronate. GDP-mannose + H2O + 2 NAD+ <=> GDP-D-mannuronate + 2 NADH + 2 H+ (R00880, EC 1.1.1.132). Catalysed by GDP-mannose 6-dehydrogenase: GN234_24015.
  alpha-D-Glucose 6-phosphate <=> D-Fructose 6-phosphate (R13199, EC 5.3.1.9). Catalysed by glucose-6-phosphate isomerase: pgi (GN234_22825).
  N-Acetyl-D-glucosamine => N-Acetyl-alpha-D-glucosamine 1-phosphate. N-Acetyl-D-glucosamine + ATP <=> N-Acetyl-alpha-D-glucosamine 1-phosphate + ADP (R08968, EC 2.7.1.162, 2.7.1.-). Catalysed by N-acetylmuramate 1-kinase: GN234_21100.
  D-Fructose => D-Fructose 6-phosphate. ATP + D-Fructose <=> ADP + D-Fructose 6-phosphate (R00760, EC 2.7.1.4). Catalysed by fructokinase: GN234_04020.

[Modules complete in this genome]
  CMP-KDO biosynthesis, ribulose-5P => CMP-KDO (M00063)
  dTDP-L-Rha biosynthesis, Glc-1P => dTDP-L-Rha (M00793)
  GDP-L-Fuc biosynthesis, GDP-Man => GDP-L-Fuc (M01016)
  GDP-DDmanHep biosynthesis, sedoheptulose-7P => GDP-DDmanHep (M01028)
  UDP-GlcA/GalA biosynthesis, UDP-Glc => UDP-GlcA => UDP-GalA (M00999)
  UDP-QuiNAc biosynthesis, UDP-GlcNAc => UDP-QuiNAc (M01009)
  UDP-MurNAc biosynthesis, anhMurNAc => UDP-MurNAc (M00996)
  GDP-Man biosynthesis, Fru-6P => GDP-Man (M01000)
  GDP-D-Rha biosynthesis, GDP-Man => GDP-D-Rha (M01018)
